Cardiolipin Biosynthesis CL(14:0/a-15:0/i-19:0/a-25:0) (SMP0277063)

Organism: Mus musculus
Category: Metabolite Pathway / Metabolic

Description:
Cardiolipin (CL) is an important component of the inner mitochondrial membrane where it constitutes about 20% of the total lipid composition. It is essential for the optimal function of numerous enzymes that are involved in mitochondrial energy metabolism (Wikipedia). Cardiolipin biosynthesis occurs mainly in the mitochondria, but there also exists an alternative synthesis route for CDP-diacylglycerol that takes place in the endoplasmic reticulum. This second route may supplement this pathway. All membrane-localized enzymes are coloured dark green in the image. First, dihydroxyacetone phosphate (or glycerone phosphate) from glycolysis is used by the cytosolic enzyme glycerol-3-phosphate dehydrogenase [NAD(+)] to synthesize sn-glycerol 3-phosphate. Second, the mitochondrial outer membrane enzyme glycerol-3-phosphate acyltransferase esterifies an acyl-group to the sn-1 position of sn-glycerol 3-phosphate to form 1-acyl-sn-glycerol 3-phosphate (lysophosphatidic acid or LPA). Third, the enzyme 1-acyl-sn-glycerol-3-phosphate acyltransferase converts LPA into phosphatidic acid (PA or 1,2-diacyl-sn-glycerol 3-phosphate) by esterifying an acyl-group to the sn-2 position of the glycerol backbone. PA is then transferred to the inner mitochondrial membrane to continue cardiolipin synthesis. Fourth, magnesium-dependent phosphatidate cytidylyltransferase catalyzes the conversion of PA into CDP-diacylglycerol. Fifth, CDP-diacylglycerol--glycerol-3-phosphate 3-phosphatidyltransferase synthesizes phosphatidylglycerophosphate (PGP). Sixth, phosphatidylglycerophosphatase and protein-tyrosine phosphatase dephosphorylates PGP to form phosphatidylglycerol (PG). Last, cardiolipin synthase catalyzes the synthesis of cardiolipin by transferring a phosphatidyl group from a second CDP-diacylglycerol to PG. It requires a divalent metal cation cofactor.

References:
PMID 3027100, PMID 3755721, PMID 3015943, PMID 1721057, PMID 16682971, PMID 16141072